Cardiolipin Biosynthesis CL(14:0/16:0/18:0/20:1(13Z)) (PW009013)

Organism: Saccharomyces cerevisiae S288C
Source: YMDB

Proteins:
Probable 1-acyl-sn-glycerol-3-phosphate acyltransferase (SLC1, YDL052C, P33333); Glycerol-3-phosphate O-acyltransferase 1 (GPT1, YBL011W, P32784); Glycerol-3-phosphate O-acyltransferase 2 (GPT2, YKR067W, P36148); Lysophospholipid acyltransferase (ALE1, YOR175C, Q08548); CDP-diacylglycerol--glycerol-3-phosphate 3-phosphatidyltransferase (PGS1, YCL004W, P25578); Phosphatidate cytidylyltransferase (CDS1, YBR029C, P38221); Cardiolipin synthase (CRD1, YDL142C, Q07560); Lipase 5 (TGL5, YOR081C, Q12043); Lipase 4 (TGL4, YKR089C, P36165); Phosphatidylglycerophosphatase GEP4, mitochondrial (GEP4, YHR100C, P38812); Taz1p (N1NWI7); Cld1p (N1P9W4); Mitochondrial distribution and morphology protein 35 (MDM35, YKL053C-A, O60200); Mitochondrial distribution and morphology protein 10 (MDM10, YAL010C, P18409); Maintenance of mitochondrial morphology protein 1 (MMM1, YLL006W, P41800); Mitochondrial distribution and morphology protein 34 (MDM34, YGL219C, P53083); Phosphatidate cytidylyltransferase, mitochondrial (TAM41, YGR046W, P53230); Protein UPS1, mitochondrial (UPS1, YLR193C, Q05776); Lysophosphatidic acid:oleoyl-CoA acyltransferase 1 (LOA1, YPR139C, Q06508); Mitochondrial distribution and morphology protein 12 (MDM12, YOL009C, Q92328)

Metabolites:
Coenzyme A; Glycerol 3-phosphate; Pyrophosphate; LPA(16:0/0:0); Cytidine triphosphate; Palmityl-CoA; Dihydroxyacetone phosphate; Cytidine monophosphate; NADPH; NADP; hexadec-2-enoyl-CoA; palmitoyl-CoA; hydron; water; phosphate; PA(16:0/16:1(9Z)); CL(14:0/16:0/18:0/20:1(13Z)); 1-MLCL(0:0/14:0/16:0/18:0); 2-MLCL(14:0/16:0/18:0/0:0); CDP-DG(14:0/16:0); CDP-DG(18:0/20:1(13Z)); PA(14:0/16:0); PGP(14:0/16:0); PG(14:0/16:0); Glycerone phosphate

Reactions of these enzymes among the pathway's metabolites:
1. PA(14:0/16:0) + Hydrogen Ion + Cytidine triphosphate => Pyrophosphate + CDP-DG(14:0/16:0); enzyme: Phosphatidate cytidylyltransferase (CDS1), Phosphatidate cytidylyltransferase, mitochondrial (TAM41)
2. CDP-DG(14:0/16:0) + Glycerol 3-phosphate => PGP(14:0/16:0) + Hydrogen Ion + Cytidine monophosphate; enzyme: CDP-diacylglycerol--glycerol-3-phosphate 3-phosphatidyltransferase (PGS1)
3. PGP(14:0/16:0) + Water => Phosphate + PG(14:0/16:0); enzyme: Phosphatidylglycerophosphatase GEP4, mitochondrial (GEP4)
4. PG(14:0/16:0) + CDP-DG(18:0/20:1(13Z)) => Cytidine monophosphate + Hydrogen Ion + CL(14:0/16:0/18:0/20:1(13Z)); enzyme: Cardiolipin synthase (CRD1)
5. CL(14:0/16:0/18:0/20:1(13Z)) => 1-MLCL(0:0/14:0/16:0/18:0); enzyme: Cld1p (N1P9W4)
6. 2-MLCL(14:0/16:0/18:0/0:0) => CL(14:0/16:0/18:0/20:1(13Z)); enzyme: Taz1p (N1NWI7)